# Cyanoamino acid metabolism - Campylobacter concisus ATCC 33237
KEGG pathway ccoc00460
Organism: Campylobacter concisus ATCC 33237 (Prokaryotes > Bacteria > Campylobacterota > Campylobacter)
Genes are placed on KEGG's reference pathway by orthology. The organism may not use every step.
Class: Metabolism > Metabolism of other amino acids

Reactions:
  L-Asparagine => L-Aspartate. L-Asparagine + H2O <=> L-Aspartate + Ammonia (R00485, EC 3.5.1.1). Catalysed by L-asparaginase: ansB (CCON33237_1259).
  Glycine <=> L-Serine. 5,10-Methylenetetrahydrofolate + Glycine + H2O <=> Tetrahydrofolate + L-Serine (R00945, EC 2.1.2.1). Catalysed by glycine hydroxymethyltransferase: glyA (CCON33237_1547).
